Alanine, aspartate and glutamate metabolism in Lactobacillus crispatus
Subsystem of Lactobacillus crispatus strain VMC2 (Tjmoutinho/Lactobacillus), a genome-scale metabolic model of Lactobacillus crispatus. It holds 8 reactions and 7 genes.
The model file names no subsystems; reactions are grouped by the subsystem or pathway that their identifiers have in BiGG, VMH, KEGG or MetaCyc, so a group may be only a fragment of its pathway.

- H2O + NADP + 4-Oxobutanoate → NADPH + Succinate + 2 H+ in the cytosol. Succinate-semialdehyde:NADP+ oxidoreductase (EC 1.2.1.16, 1.2.1.79), encoded by 47770__SBML_DOT#SBML_DOT__peg_._1357.
- H2O + N-Acetyl-L-aspartate ⇌ Acetate + L-Aspartate in the cytosol. N-Acetyl-L-aspartate amidohydrolase (EC 3.5.1.15), encoded by 47770__SBML_DOT#SBML_DOT__peg_._490.
- H2O + ATP + L-Aspartate + L-Glutamine → PPi + AMP + L-Glutamate + 2 H+ + L-Asparagine in the cytosol. L-aspartate:L-glutamine amido-ligase (AMP-forming) (EC 6.3.5.4), encoded by 47770__SBML_DOT#SBML_DOT__peg_._1050.
- ATP + NH3 + L-Glutamate → ADP + Phosphate + L-Glutamine + H+ in the cytosol. L-Glutamate:ammonia ligase (ADP-forming) (EC 6.3.1.2), encoded by 47770__SBML_DOT#SBML_DOT__peg_._1012.
- 2-Oxoglutarate + L-Aspartate ⇌ L-Glutamate + Oxaloacetate in the cytosol. L-Aspartate:2-oxoglutarate aminotransferase (EC 2.6.1.1), encoded by 47770__SBML_DOT#SBML_DOT__peg_._559.
- ATP + NH3 + L-Aspartate → PPi + AMP + 2 H+ + L-Asparagine in the cytosol. L-Aspartate:ammonia ligase (AMP-forming) (EC 6.3.1.1, 6.3.5.4), encoded by 47770__SBML_DOT#SBML_DOT__peg_._860.
- H2O + NAD + 4-Oxobutanoate → NADH + Succinate + 2 H+ in the cytosol. Succinate-semialdehyde:NAD+ oxidoreductase (EC 1.2.1.16, 1.2.1.24), encoded by 47770__SBML_DOT#SBML_DOT__peg_._1357.
- H2O + 2 ATP + CO2 + NH3 ⇌ 2 ADP + Phosphate + 3 H+ + Carbamoylphosphate in the cytosol. Carbon-dioxide:ammonia ligase (ADP-forming,carbamate-phosphorylating) (EC 6.3.4.16, 6.3.4.16-), encoded by 47770__SBML_DOT#SBML_DOT__peg_._709.